tarmodelcandida_based on seq (hongzhonglu/AlphaGEM): SLIME reaction (part 2 of 2)
Organism: an organism or community that the file does not name
188 reactions.

97. triglyceride (1-16:1, 2-16:1, 3-18:1) [endoplasmic reticulum membrane] SLIME rxn (r_4032)
   triglyceride (1-16:1, 2-16:1, 3-18:1) [erm] -> 0.829342 triglyceride backbone [erm] + 0.508826 C16:1 chain [cytosol] + 0.282467 C18:1 chain [cytosol]
   Note: pseudo-reaction part of the SLIMEr formalism (PR #112); units in mg/gDWh

98. triglyceride (1-16:1, 2-18:1, 3-18:1) [endoplasmic reticulum membrane] SLIME rxn (r_4033)
   triglyceride (1-16:1, 2-18:1, 3-18:1) [erm] -> 0.857395 triglyceride backbone [erm] + 0.254413 C16:1 chain [cytosol] + 0.564934 C18:1 chain [cytosol]
   Note: pseudo-reaction part of the SLIMEr formalism (PR #112); units in mg/gDWh

99. triglyceride (1-18:0, 2-16:1, 3-18:1) [endoplasmic reticulum membrane] SLIME rxn (r_4034)
   triglyceride (1-18:0, 2-16:1, 3-18:1) [erm] -> 0.859411 triglyceride backbone [erm] + 0.254413 C16:1 chain [cytosol] + 0.284483 C18:0 chain [cytosol] + 0.282467 C18:1 chain [cytosol]
   Note: pseudo-reaction part of the SLIMEr formalism (PR #112); units in mg/gDWh

100. triglyceride (1-18:0, 2-18:1, 3-18:1) [endoplasmic reticulum membrane] SLIME rxn (r_4035)
   triglyceride (1-18:0, 2-18:1, 3-18:1) [erm] -> 0.887465 triglyceride backbone [erm] + 0.284483 C18:0 chain [cytosol] + 0.564934 C18:1 chain [cytosol]
   Note: pseudo-reaction part of the SLIMEr formalism (PR #112); units in mg/gDWh

101. triglyceride (1-18:1, 2-16:1, 3-18:1) [endoplasmic reticulum membrane] SLIME rxn (r_4036)
   triglyceride (1-18:1, 2-16:1, 3-18:1) [erm] -> 0.857395 triglyceride backbone [erm] + 0.254413 C16:1 chain [cytosol] + 0.564934 C18:1 chain [cytosol]
   Note: pseudo-reaction part of the SLIMEr formalism (PR #112); units in mg/gDWh

102. triglyceride (1-18:1, 2-18:1, 3-18:1) [endoplasmic reticulum membrane] SLIME rxn (r_4037)
   triglyceride (1-18:1, 2-18:1, 3-18:1) [erm] -> 0.885449 triglyceride backbone [erm] + 0.8474 C18:1 chain [cytosol]
   Note: pseudo-reaction part of the SLIMEr formalism (PR #112); units in mg/gDWh

103. ceramide-1 (C24) [Golgi] SLIME rxn (r_4066)
   ceramide-1 (C24) [Golgi apparatus] -> 0.652142 ceramide backbone [Golgi apparatus] + 0.284483 C18:0 chain [cytosol] + 0.368644 C24:0 chain [cytosol]
   Note: pseudo-reaction part of the SLIMEr formalism (PR #112); units in mg/gDWh

104. ceramide-1 (C26) [Golgi] SLIME rxn (r_4067)
   ceramide-1 (C26) [Golgi apparatus] -> 0.680196 ceramide backbone [Golgi apparatus] + 0.284483 C18:0 chain [cytosol] + 0.396698 C26:0 chain [cytosol]
   Note: pseudo-reaction part of the SLIMEr formalism (PR #112); units in mg/gDWh

105. ceramide-2 (C24) [Golgi] SLIME rxn (r_4068)
   ceramide-2 (C24) [Golgi apparatus] -> 0.668141 ceramide backbone [Golgi apparatus] + 0.284483 C18:0 chain [cytosol] + 0.368644 C24:0 chain [cytosol]
   Note: pseudo-reaction part of the SLIMEr formalism (PR #112); units in mg/gDWh

106. ceramide-2 (C26) [Golgi] SLIME rxn (r_4069)
   ceramide-2 (C26) [Golgi apparatus] -> 0.696195 ceramide backbone [Golgi apparatus] + 0.284483 C18:0 chain [cytosol] + 0.396698 C26:0 chain [cytosol]
   Note: pseudo-reaction part of the SLIMEr formalism (PR #112); units in mg/gDWh

107. ceramide-2' (C24) [Golgi] SLIME rxn (r_4070)
   ceramide-2' (C24) [Golgi apparatus] -> 0.668141 ceramide backbone [Golgi apparatus] + 0.284483 C18:0 chain [cytosol] + 0.368644 C24:0 chain [cytosol]
   Note: pseudo-reaction part of the SLIMEr formalism (PR #112); units in mg/gDWh

108. ceramide-2' (C26) [Golgi] SLIME rxn (r_4071)
   ceramide-2' (C26) [Golgi apparatus] -> 0.696195 ceramide backbone [Golgi apparatus] + 0.284483 C18:0 chain [cytosol] + 0.396698 C26:0 chain [cytosol]
   Note: pseudo-reaction part of the SLIMEr formalism (PR #112); units in mg/gDWh

109. ceramide-3 (C24) [Golgi] SLIME rxn (r_4072)
   ceramide-3 (C24) [Golgi apparatus] -> 0.684141 ceramide backbone [Golgi apparatus] + 0.284483 C18:0 chain [cytosol] + 0.368644 C24:0 chain [cytosol]
   Note: pseudo-reaction part of the SLIMEr formalism (PR #112); units in mg/gDWh

110. ceramide-3 (C26) [Golgi] SLIME rxn (r_4073)
   ceramide-3 (C26) [Golgi apparatus] -> 0.712194 ceramide backbone [Golgi apparatus] + 0.284483 C18:0 chain [cytosol] + 0.396698 C26:0 chain [cytosol]
   Note: pseudo-reaction part of the SLIMEr formalism (PR #112); units in mg/gDWh

111. ceramide-4 (C24) [Golgi] SLIME rxn (r_4074)
   ceramide-4 (C24) [Golgi apparatus] -> 0.70014 ceramide backbone [Golgi apparatus] + 0.284483 C18:0 chain [cytosol] + 0.368644 C24:0 chain [cytosol]
   Note: pseudo-reaction part of the SLIMEr formalism (PR #112); units in mg/gDWh

112. ceramide-4 (C26) [Golgi] SLIME rxn (r_4075)
   ceramide-4 (C26) [Golgi apparatus] -> 0.728194 ceramide backbone [Golgi apparatus] + 0.284483 C18:0 chain [cytosol] + 0.396698 C26:0 chain [cytosol]
   Note: pseudo-reaction part of the SLIMEr formalism (PR #112); units in mg/gDWh

113. phytosphingosine [endoplasmic reticulum] SLIME rxn (r_4076)
   phytosphingosine [er] -> 0.317513 long-chain base backbone [er] + 0.284483 C18:0 chain [cytosol]
   Note: pseudo-reaction part of the SLIMEr formalism (PR #112); units in mg/gDWh

114. phytosphingosine 1-phosphate [endoplasmic reticulum] SLIME rxn (r_4077)
   phytosphingosine 1-phosphate [er] -> 0.397493 long-chain base phosphate backbone [er] + 0.284483 C18:0 chain [cytosol]
   Note: pseudo-reaction part of the SLIMEr formalism (PR #112); units in mg/gDWh

115. sphinganine [endoplasmic reticulum] SLIME rxn (r_4078)
   sphinganine [er] -> 0.302521 long-chain base backbone [er] + 0.284483 C18:0 chain [cytosol]
   Note: pseudo-reaction part of the SLIMEr formalism (PR #112); units in mg/gDWh

116. sphinganine 1-phosphate [endoplasmic reticulum] SLIME rxn (r_4079)
   sphinganine 1-phosphate [er] -> 0.380485 long-chain base phosphate backbone [er] + 0.284483 C18:0 chain [cytosol]
   Note: pseudo-reaction part of the SLIMEr formalism (PR #112); units in mg/gDWh

117. phosphatidate (1-16:0, 2-16:1) [endoplasmic reticulum membrane] SLIME rxn (r_4080)
   phosphatidate (1-16:0, 2-16:1) [erm] -> 0.64487 phosphatidate backbone [erm] + 0.256429 C16:0 chain [cytosol] + 0.254413 C16:1 chain [cytosol]
   Note: pseudo-reaction part of the SLIMEr formalism (PR #112); units in mg/gDWh

118. phosphatidate (1-16:0, 2-18:1) [endoplasmic reticulum membrane] SLIME rxn (r_4081)
   phosphatidate (1-16:0, 2-18:1) [erm] -> 0.67494 phosphatidate backbone [erm] + 0.256429 C16:0 chain [cytosol] + 0.282467 C18:1 chain [cytosol]
   Note: pseudo-reaction part of the SLIMEr formalism (PR #112); units in mg/gDWh

119. phosphatidate (1-16:1, 2-16:1) [endoplasmic reticulum membrane] SLIME rxn (r_4082)
   phosphatidate (1-16:1, 2-16:1) [erm] -> 0.64487 phosphatidate backbone [erm] + 0.508826 C16:1 chain [cytosol]
   Note: pseudo-reaction part of the SLIMEr formalism (PR #112); units in mg/gDWh

120. phosphatidate (1-16:1, 2-18:1) [endoplasmic reticulum membrane] SLIME rxn (r_4083)
   phosphatidate (1-16:1, 2-18:1) [erm] -> 0.672924 phosphatidate backbone [erm] + 0.254413 C16:1 chain [cytosol] + 0.282467 C18:1 chain [cytosol]
   Note: pseudo-reaction part of the SLIMEr formalism (PR #112); units in mg/gDWh

121. phosphatidate (1-18:0, 2-16:1) [endoplasmic reticulum membrane] SLIME rxn (r_4084)
   phosphatidate (1-18:0, 2-16:1) [erm] -> 0.67494 phosphatidate backbone [erm] + 0.254413 C16:1 chain [cytosol] + 0.284483 C18:0 chain [cytosol]
   Note: pseudo-reaction part of the SLIMEr formalism (PR #112); units in mg/gDWh

122. phosphatidate (1-18:0, 2-18:1) [endoplasmic reticulum membrane] SLIME rxn (r_4085)
   phosphatidate (1-18:0, 2-18:1) [erm] -> 0.702993 phosphatidate backbone [erm] + 0.284483 C18:0 chain [cytosol] + 0.282467 C18:1 chain [cytosol]
   Note: pseudo-reaction part of the SLIMEr formalism (PR #112); units in mg/gDWh

123. phosphatidate (1-18:1, 2-16:1) [endoplasmic reticulum membrane] SLIME rxn (r_4086)
   phosphatidate (1-18:1, 2-16:1) [erm] -> 0.672924 phosphatidate backbone [erm] + 0.254413 C16:1 chain [cytosol] + 0.282467 C18:1 chain [cytosol]
   Note: pseudo-reaction part of the SLIMEr formalism (PR #112); units in mg/gDWh

124. phosphatidate (1-18:1, 2-18:1) [endoplasmic reticulum membrane] SLIME rxn (r_4087)
   phosphatidate (1-18:1, 2-18:1) [erm] -> 0.700978 phosphatidate backbone [erm] + 0.564934 C18:1 chain [cytosol]
   Note: pseudo-reaction part of the SLIMEr formalism (PR #112); units in mg/gDWh

125. diglyceride (1-16:0, 2-16:1) [endoplasmic reticulum membrane] SLIME rxn (r_4088)
   diglyceride (1-16:0, 2-16:1) [erm] -> 0.568922 diglyceride backbone [erm] + 0.256429 C16:0 chain [cytosol] + 0.254413 C16:1 chain [cytosol]
   Note: pseudo-reaction part of the SLIMEr formalism (PR #112); units in mg/gDWh

126. diglyceride (1-16:0, 2-18:1) [endoplasmic reticulum membrane] SLIME rxn (r_4089)
   diglyceride (1-16:0, 2-18:1) [erm] -> 0.59496 diglyceride backbone [erm] + 0.256429 C16:0 chain [cytosol] + 0.282467 C18:1 chain [cytosol]
   Note: pseudo-reaction part of the SLIMEr formalism (PR #112); units in mg/gDWh

127. diglyceride (1-16:1, 2-16:1) [endoplasmic reticulum membrane] SLIME rxn (r_4090)
   diglyceride (1-16:1, 2-16:1) [erm] -> 0.56489 diglyceride backbone [erm] + 0.508826 C16:1 chain [cytosol]
   Note: pseudo-reaction part of the SLIMEr formalism (PR #112); units in mg/gDWh

128. diglyceride (1-16:1, 2-18:1) [endoplasmic reticulum membrane] SLIME rxn (r_4091)
   diglyceride (1-16:1, 2-18:1) [erm] -> 0.592944 diglyceride backbone [erm] + 0.254413 C16:1 chain [cytosol] + 0.282467 C18:1 chain [cytosol]
   Note: pseudo-reaction part of the SLIMEr formalism (PR #112); units in mg/gDWh

129. diglyceride (1-18:0, 2-16:1) [endoplasmic reticulum membrane] SLIME rxn (r_4092)
   diglyceride (1-18:0, 2-16:1) [erm] -> 0.59496 diglyceride backbone [erm] + 0.254413 C16:1 chain [cytosol] + 0.284483 C18:0 chain [cytosol]
   Note: pseudo-reaction part of the SLIMEr formalism (PR #112); units in mg/gDWh

130. diglyceride (1-18:0, 2-18:1) [endoplasmic reticulum membrane] SLIME rxn (r_4093)
   diglyceride (1-18:0, 2-18:1) [erm] -> 0.623014 diglyceride backbone [erm] + 0.284483 C18:0 chain [cytosol] + 0.282467 C18:1 chain [cytosol]
   Note: pseudo-reaction part of the SLIMEr formalism (PR #112); units in mg/gDWh

131. diglyceride (1-18:1, 2-16:1) [endoplasmic reticulum membrane] SLIME rxn (r_4094)
   diglyceride (1-18:1, 2-16:1) [erm] -> 0.592944 diglyceride backbone [erm] + 0.254413 C16:1 chain [cytosol] + 0.282467 C18:1 chain [cytosol]
   Note: pseudo-reaction part of the SLIMEr formalism (PR #112); units in mg/gDWh

132. diglyceride (1-18:1, 2-18:1) [endoplasmic reticulum membrane] SLIME rxn (r_4095)
   diglyceride (1-18:1, 2-18:1) [erm] -> 0.620998 diglyceride backbone [erm] + 0.564934 C18:1 chain [cytosol]
   Note: pseudo-reaction part of the SLIMEr formalism (PR #112); units in mg/gDWh

133. sn-2-acyl-1-lysophosphatidylinositol (16:1) [endoplasmic reticulum membrane] SLIME rxn (r_4096)
   sn-2-acyl-1-lysophosphatidylinositol (16:1) [erm] -> 0.564567 sn-2-acyl-1-lysophosphatidylinositol backbone [erm] + 0.254413 C16:1 chain [cytosol]
   Note: pseudo-reaction part of the SLIMEr formalism (PR #112); units in mg/gDWh

134. sn-2-acyl-1-lysophosphatidylinositol (18:1) [endoplasmic reticulum membrane] SLIME rxn (r_4097)
   sn-2-acyl-1-lysophosphatidylinositol (18:1) [erm] -> 0.592621 sn-2-acyl-1-lysophosphatidylinositol backbone [erm] + 0.282467 C18:1 chain [cytosol]
   Note: pseudo-reaction part of the SLIMEr formalism (PR #112); units in mg/gDWh

135. phosphatidylglycerol (1-16:0, 2-16:1) [mitochondrial membrane] SLIME rxn (r_4098)
   phosphatidylglycerol (1-16:0, 2-16:1) [mitochondrial membrane] -> 0.720965 phosphatidylglycerol backbone [mitochondrial membrane] + 0.256429 C16:0 chain [cytosol] + 0.254413 C16:1 chain [cytosol]
   Note: pseudo-reaction part of the SLIMEr formalism (PR #112); units in mg/gDWh

136. phosphatidylglycerol (1-16:1, 2-16:1) [mitochondrial membrane] SLIME rxn (r_4099)
   phosphatidylglycerol (1-16:1, 2-16:1) [mitochondrial membrane] -> 0.71895 phosphatidylglycerol backbone [mitochondrial membrane] + 0.508826 C16:1 chain [cytosol]
   Note: pseudo-reaction part of the SLIMEr formalism (PR #112); units in mg/gDWh

137. phosphatidylglycerol (1-18:0, 2-16:1) [mitochondrial membrane] SLIME rxn (r_4100)
   phosphatidylglycerol (1-18:0, 2-16:1) [mitochondrial membrane] -> 0.749019 phosphatidylglycerol backbone [mitochondrial membrane] + 0.254413 C16:1 chain [cytosol] + 0.284483 C18:0 chain [cytosol]
   Note: pseudo-reaction part of the SLIMEr formalism (PR #112); units in mg/gDWh

138. phosphatidylglycerol (1-18:1, 2-16:1) [mitochondrial membrane] SLIME rxn (r_4101)
   phosphatidylglycerol (1-18:1, 2-16:1) [mitochondrial membrane] -> 0.747003 phosphatidylglycerol backbone [mitochondrial membrane] + 0.254413 C16:1 chain [cytosol] + 0.282467 C18:1 chain [cytosol]
   Note: pseudo-reaction part of the SLIMEr formalism (PR #112); units in mg/gDWh

139. phosphatidylglycerol (1-16:0, 2-18:1) [mitochondrial membrane] SLIME rxn (r_4102)
   phosphatidylglycerol (1-16:0, 2-18:1) [mitochondrial membrane] -> 0.749019 phosphatidylglycerol backbone [mitochondrial membrane] + 0.256429 C16:0 chain [cytosol] + 0.282467 C18:1 chain [cytosol]
   Note: pseudo-reaction part of the SLIMEr formalism (PR #112); units in mg/gDWh

140. phosphatidylglycerol (1-16:1, 2-18:1) [mitochondrial membrane] SLIME rxn (r_4103)
   phosphatidylglycerol (1-16:1, 2-18:1) [mitochondrial membrane] -> 0.747003 phosphatidylglycerol backbone [mitochondrial membrane] + 0.254413 C16:1 chain [cytosol] + 0.282467 C18:1 chain [cytosol]
   Note: pseudo-reaction part of the SLIMEr formalism (PR #112); units in mg/gDWh

141. cardiolipin (1-16:0, 2-16:1, 3-16:0, 4-16:1) [mitochondrial membrane] SLIME rxn (r_4104)
   cardiolipin (1-16:0, 2-16:1, 3-16:0, 4-16:1) [mitochondrial membrane] -> 1.35185 cardiolipin backbone [mitochondrial membrane] + 0.512858 C16:0 chain [cytosol] + 0.508826 C16:1 chain [cytosol]
   Note: pseudo-reaction part of the SLIMEr formalism (PR #112); units in mg/gDWh

142. cardiolipin (1-16:0, 2-16:1, 3-16:1, 4-16:1) [mitochondrial membrane] SLIME rxn (r_4105)
   cardiolipin (1-16:0, 2-16:1, 3-16:1, 4-16:1) [mitochondrial membrane] -> 1.34782 cardiolipin backbone [mitochondrial membrane] + 0.256429 C16:0 chain [cytosol] + 0.763239 C16:1 chain [cytosol]
   Note: pseudo-reaction part of the SLIMEr formalism (PR #112); units in mg/gDWh

143. cardiolipin (1-16:0, 2-16:1, 3-18:0, 4-16:1) [mitochondrial membrane] SLIME rxn (r_4106)
   cardiolipin (1-16:0, 2-16:1, 3-18:0, 4-16:1) [mitochondrial membrane] -> 1.37991 cardiolipin backbone [mitochondrial membrane] + 0.256429 C16:0 chain [cytosol] + 0.508826 C16:1 chain [cytosol] + 0.284483 C18:0 chain [cytosol]
   Note: pseudo-reaction part of the SLIMEr formalism (PR #112); units in mg/gDWh

144. cardiolipin (1-16:0, 2-16:1, 3-18:1, 4-16:1) [mitochondrial membrane] SLIME rxn (r_4107)
   cardiolipin (1-16:0, 2-16:1, 3-18:1, 4-16:1) [mitochondrial membrane] -> 1.37587 cardiolipin backbone [mitochondrial membrane] + 0.256429 C16:0 chain [cytosol] + 0.508826 C16:1 chain [cytosol] + 0.282467 C18:1 chain [cytosol]
   Note: pseudo-reaction part of the SLIMEr formalism (PR #112); units in mg/gDWh

145. cardiolipin (1-16:0, 2-16:1, 3-16:0, 4-18:1) [mitochondrial membrane] SLIME rxn (r_4108)
   cardiolipin (1-16:0, 2-16:1, 3-16:0, 4-18:1) [mitochondrial membrane] -> 1.37991 cardiolipin backbone [mitochondrial membrane] + 0.512858 C16:0 chain [cytosol] + 0.254413 C16:1 chain [cytosol] + 0.282467 C18:1 chain [cytosol]
   Note: pseudo-reaction part of the SLIMEr formalism (PR #112); units in mg/gDWh

146. cardiolipin (1-16:0, 2-16:1, 3-16:1, 4-18:1) [mitochondrial membrane] SLIME rxn (r_4109)
   cardiolipin (1-16:0, 2-16:1, 3-16:1, 4-18:1) [mitochondrial membrane] -> 1.37587 cardiolipin backbone [mitochondrial membrane] + 0.256429 C16:0 chain [cytosol] + 0.508826 C16:1 chain [cytosol] + 0.282467 C18:1 chain [cytosol]
   Note: pseudo-reaction part of the SLIMEr formalism (PR #112); units in mg/gDWh

147. cardiolipin (1-16:1, 2-16:1, 3-16:0, 4-16:1) [mitochondrial membrane] SLIME rxn (r_4110)
   cardiolipin (1-16:1, 2-16:1, 3-16:0, 4-16:1) [mitochondrial membrane] -> 1.34984 cardiolipin backbone [mitochondrial membrane] + 0.256429 C16:0 chain [cytosol] + 0.763239 C16:1 chain [cytosol]
   Note: pseudo-reaction part of the SLIMEr formalism (PR #112); units in mg/gDWh

148. cardiolipin (1-16:1, 2-16:1, 3-16:1, 4-16:1) [mitochondrial membrane] SLIME rxn (r_4111)
   cardiolipin (1-16:1, 2-16:1, 3-16:1, 4-16:1) [mitochondrial membrane] -> 1.3458 cardiolipin backbone [mitochondrial membrane] + 1.01765 C16:1 chain [cytosol]
   Note: pseudo-reaction part of the SLIMEr formalism (PR #112); units in mg/gDWh

149. cardiolipin (1-16:1, 2-16:1, 3-18:0, 4-16:1) [mitochondrial membrane] SLIME rxn (r_4112)
   cardiolipin (1-16:1, 2-16:1, 3-18:0, 4-16:1) [mitochondrial membrane] -> 1.37789 cardiolipin backbone [mitochondrial membrane] + 0.763239 C16:1 chain [cytosol] + 0.284483 C18:0 chain [cytosol]
   Note: pseudo-reaction part of the SLIMEr formalism (PR #112); units in mg/gDWh

150. cardiolipin (1-16:1, 2-16:1, 3-18:1, 4-16:1) [mitochondrial membrane] SLIME rxn (r_4113)
   cardiolipin (1-16:1, 2-16:1, 3-18:1, 4-16:1) [mitochondrial membrane] -> 1.37386 cardiolipin backbone [mitochondrial membrane] + 0.763239 C16:1 chain [cytosol] + 0.282467 C18:1 chain [cytosol]
   Note: pseudo-reaction part of the SLIMEr formalism (PR #112); units in mg/gDWh

151. cardiolipin (1-16:1, 2-16:1, 3-16:0, 4-18:1) [mitochondrial membrane] SLIME rxn (r_4114)
   cardiolipin (1-16:1, 2-16:1, 3-16:0, 4-18:1) [mitochondrial membrane] -> 1.37789 cardiolipin backbone [mitochondrial membrane] + 0.256429 C16:0 chain [cytosol] + 0.508826 C16:1 chain [cytosol] + 0.282467 C18:1 chain [cytosol]
   Note: pseudo-reaction part of the SLIMEr formalism (PR #112); units in mg/gDWh

152. cardiolipin (1-16:1, 2-16:1, 3-16:1, 4-18:1) [mitochondrial membrane] SLIME rxn (r_4115)
   cardiolipin (1-16:1, 2-16:1, 3-16:1, 4-18:1) [mitochondrial membrane] -> 1.37386 cardiolipin backbone [mitochondrial membrane] + 0.763239 C16:1 chain [cytosol] + 0.282467 C18:1 chain [cytosol]
   Note: pseudo-reaction part of the SLIMEr formalism (PR #112); units in mg/gDWh

153. cardiolipin (1-18:0, 2-16:1, 3-16:0, 4-16:1) [mitochondrial membrane] SLIME rxn (r_4116)
   cardiolipin (1-18:0, 2-16:1, 3-16:0, 4-16:1) [mitochondrial membrane] -> 1.37991 cardiolipin backbone [mitochondrial membrane] + 0.256429 C16:0 chain [cytosol] + 0.508826 C16:1 chain [cytosol] + 0.284483 C18:0 chain [cytosol]
   Note: pseudo-reaction part of the SLIMEr formalism (PR #112); units in mg/gDWh

154. cardiolipin (1-18:0, 2-16:1, 3-16:1, 4-16:1) [mitochondrial membrane] SLIME rxn (r_4117)
   cardiolipin (1-18:0, 2-16:1, 3-16:1, 4-16:1) [mitochondrial membrane] -> 1.37587 cardiolipin backbone [mitochondrial membrane] + 0.763239 C16:1 chain [cytosol] + 0.284483 C18:0 chain [cytosol]
   Note: pseudo-reaction part of the SLIMEr formalism (PR #112); units in mg/gDWh

155. cardiolipin (1-18:0, 2-16:1, 3-18:0, 4-16:1) [mitochondrial membrane] SLIME rxn (r_4118)
   cardiolipin (1-18:0, 2-16:1, 3-18:0, 4-16:1) [mitochondrial membrane] -> 1.40796 cardiolipin backbone [mitochondrial membrane] + 0.508826 C16:1 chain [cytosol] + 0.568965 C18:0 chain [cytosol]
   Note: pseudo-reaction part of the SLIMEr formalism (PR #112); units in mg/gDWh

156. cardiolipin (1-18:0, 2-16:1, 3-18:1, 4-16:1) [mitochondrial membrane] SLIME rxn (r_4119)
   cardiolipin (1-18:0, 2-16:1, 3-18:1, 4-16:1) [mitochondrial membrane] -> 1.40393 cardiolipin backbone [mitochondrial membrane] + 0.508826 C16:1 chain [cytosol] + 0.284483 C18:0 chain [cytosol] + 0.282467 C18:1 chain [cytosol]
   Note: pseudo-reaction part of the SLIMEr formalism (PR #112); units in mg/gDWh

157. cardiolipin (1-18:0, 2-16:1, 3-16:0, 4-18:1) [mitochondrial membrane] SLIME rxn (r_4120)
   cardiolipin (1-18:0, 2-16:1, 3-16:0, 4-18:1) [mitochondrial membrane] -> 1.40796 cardiolipin backbone [mitochondrial membrane] + 0.256429 C16:0 chain [cytosol] + 0.254413 C16:1 chain [cytosol] + 0.284483 C18:0 chain [cytosol] + 0.282467 C18:1 chain [cytosol]
   Note: pseudo-reaction part of the SLIMEr formalism (PR #112); units in mg/gDWh

158. cardiolipin (1-18:0, 2-16:1, 3-16:1, 4-18:1) [mitochondrial membrane] SLIME rxn (r_4121)
   cardiolipin (1-18:0, 2-16:1, 3-16:1, 4-18:1) [mitochondrial membrane] -> 1.40393 cardiolipin backbone [mitochondrial membrane] + 0.508826 C16:1 chain [cytosol] + 0.284483 C18:0 chain [cytosol] + 0.282467 C18:1 chain [cytosol]
   Note: pseudo-reaction part of the SLIMEr formalism (PR #112); units in mg/gDWh

159. cardiolipin (1-18:1, 2-16:1, 3-16:0, 4-16:1) [mitochondrial membrane] SLIME rxn (r_4122)
   cardiolipin (1-18:1, 2-16:1, 3-16:0, 4-16:1) [mitochondrial membrane] -> 1.37789 cardiolipin backbone [mitochondrial membrane] + 0.256429 C16:0 chain [cytosol] + 0.508826 C16:1 chain [cytosol] + 0.282467 C18:1 chain [cytosol]
   Note: pseudo-reaction part of the SLIMEr formalism (PR #112); units in mg/gDWh

160. cardiolipin (1-18:1, 2-16:1, 3-16:1, 4-16:1) [mitochondrial membrane] SLIME rxn (r_4123)
   cardiolipin (1-18:1, 2-16:1, 3-16:1, 4-16:1) [mitochondrial membrane] -> 1.37386 cardiolipin backbone [mitochondrial membrane] + 0.763239 C16:1 chain [cytosol] + 0.282467 C18:1 chain [cytosol]
   Note: pseudo-reaction part of the SLIMEr formalism (PR #112); units in mg/gDWh

161. cardiolipin (1-18:1, 2-16:1, 3-18:0, 4-16:1) [mitochondrial membrane] SLIME rxn (r_4124)
   cardiolipin (1-18:1, 2-16:1, 3-18:0, 4-16:1) [mitochondrial membrane] -> 1.40594 cardiolipin backbone [mitochondrial membrane] + 0.508826 C16:1 chain [cytosol] + 0.284483 C18:0 chain [cytosol] + 0.282467 C18:1 chain [cytosol]
   Note: pseudo-reaction part of the SLIMEr formalism (PR #112); units in mg/gDWh

162. cardiolipin (1-18:1, 2-16:1, 3-18:1, 4-16:1) [mitochondrial membrane] SLIME rxn (r_4125)
   cardiolipin (1-18:1, 2-16:1, 3-18:1, 4-16:1) [mitochondrial membrane] -> 1.40191 cardiolipin backbone [mitochondrial membrane] + 0.508826 C16:1 chain [cytosol] + 0.564934 C18:1 chain [cytosol]
   Note: pseudo-reaction part of the SLIMEr formalism (PR #112); units in mg/gDWh

163. cardiolipin (1-18:1, 2-16:1, 3-16:0, 4-18:1) [mitochondrial membrane] SLIME rxn (r_4126)
   cardiolipin (1-18:1, 2-16:1, 3-16:0, 4-18:1) [mitochondrial membrane] -> 1.40594 cardiolipin backbone [mitochondrial membrane] + 0.256429 C16:0 chain [cytosol] + 0.254413 C16:1 chain [cytosol] + 0.564934 C18:1 chain [cytosol]
   Note: pseudo-reaction part of the SLIMEr formalism (PR #112); units in mg/gDWh

164. cardiolipin (1-18:1, 2-16:1, 3-16:1, 4-18:1) [mitochondrial membrane] SLIME rxn (r_4127)
   cardiolipin (1-18:1, 2-16:1, 3-16:1, 4-18:1) [mitochondrial membrane] -> 1.40191 cardiolipin backbone [mitochondrial membrane] + 0.508826 C16:1 chain [cytosol] + 0.564934 C18:1 chain [cytosol]
   Note: pseudo-reaction part of the SLIMEr formalism (PR #112); units in mg/gDWh

165. cardiolipin (1-16:0, 2-18:1, 3-16:0, 4-16:1) [mitochondrial membrane] SLIME rxn (r_4128)
   cardiolipin (1-16:0, 2-18:1, 3-16:0, 4-16:1) [mitochondrial membrane] -> 1.37991 cardiolipin backbone [mitochondrial membrane] + 0.512858 C16:0 chain [cytosol] + 0.254413 C16:1 chain [cytosol] + 0.282467 C18:1 chain [cytosol]
   Note: pseudo-reaction part of the SLIMEr formalism (PR #112); units in mg/gDWh

166. cardiolipin (1-16:0, 2-18:1, 3-16:1, 4-16:1) [mitochondrial membrane] SLIME rxn (r_4129)
   cardiolipin (1-16:0, 2-18:1, 3-16:1, 4-16:1) [mitochondrial membrane] -> 1.37587 cardiolipin backbone [mitochondrial membrane] + 0.256429 C16:0 chain [cytosol] + 0.508826 C16:1 chain [cytosol] + 0.282467 C18:1 chain [cytosol]
   Note: pseudo-reaction part of the SLIMEr formalism (PR #112); units in mg/gDWh

167. cardiolipin (1-16:0, 2-18:1, 3-18:0, 4-16:1) [mitochondrial membrane] SLIME rxn (r_4130)
   cardiolipin (1-16:0, 2-18:1, 3-18:0, 4-16:1) [mitochondrial membrane] -> 1.40796 cardiolipin backbone [mitochondrial membrane] + 0.256429 C16:0 chain [cytosol] + 0.254413 C16:1 chain [cytosol] + 0.284483 C18:0 chain [cytosol] + 0.282467 C18:1 chain [cytosol]
   Note: pseudo-reaction part of the SLIMEr formalism (PR #112); units in mg/gDWh

168. cardiolipin (1-16:0, 2-18:1, 3-18:1, 4-16:1) [mitochondrial membrane] SLIME rxn (r_4131)
   cardiolipin (1-16:0, 2-18:1, 3-18:1, 4-16:1) [mitochondrial membrane] -> 1.40393 cardiolipin backbone [mitochondrial membrane] + 0.256429 C16:0 chain [cytosol] + 0.254413 C16:1 chain [cytosol] + 0.564934 C18:1 chain [cytosol]
   Note: pseudo-reaction part of the SLIMEr formalism (PR #112); units in mg/gDWh

169. cardiolipin (1-16:0, 2-18:1, 3-16:0, 4-18:1) [mitochondrial membrane] SLIME rxn (r_4132)
   cardiolipin (1-16:0, 2-18:1, 3-16:0, 4-18:1) [mitochondrial membrane] -> 1.40796 cardiolipin backbone [mitochondrial membrane] + 0.512858 C16:0 chain [cytosol] + 0.564934 C18:1 chain [cytosol]
   Note: pseudo-reaction part of the SLIMEr formalism (PR #112); units in mg/gDWh

170. cardiolipin (1-16:0, 2-18:1, 3-16:1, 4-18:1) [mitochondrial membrane] SLIME rxn (r_4133)
   cardiolipin (1-16:0, 2-18:1, 3-16:1, 4-18:1) [mitochondrial membrane] -> 1.40393 cardiolipin backbone [mitochondrial membrane] + 0.256429 C16:0 chain [cytosol] + 0.254413 C16:1 chain [cytosol] + 0.564934 C18:1 chain [cytosol]
   Note: pseudo-reaction part of the SLIMEr formalism (PR #112); units in mg/gDWh

171. cardiolipin (1-16:1, 2-18:1, 3-16:0, 4-16:1) [mitochondrial membrane] SLIME rxn (r_4134)
   cardiolipin (1-16:1, 2-18:1, 3-16:0, 4-16:1) [mitochondrial membrane] -> 1.37789 cardiolipin backbone [mitochondrial membrane] + 0.256429 C16:0 chain [cytosol] + 0.508826 C16:1 chain [cytosol] + 0.282467 C18:1 chain [cytosol]
   Note: pseudo-reaction part of the SLIMEr formalism (PR #112); units in mg/gDWh

172. cardiolipin (1-16:1, 2-18:1, 3-16:1, 4-16:1) [mitochondrial membrane] SLIME rxn (r_4135)
   cardiolipin (1-16:1, 2-18:1, 3-16:1, 4-16:1) [mitochondrial membrane] -> 1.37386 cardiolipin backbone [mitochondrial membrane] + 0.763239 C16:1 chain [cytosol] + 0.282467 C18:1 chain [cytosol]
   Note: pseudo-reaction part of the SLIMEr formalism (PR #112); units in mg/gDWh

173. cardiolipin (1-16:1, 2-18:1, 3-18:0, 4-16:1) [mitochondrial membrane] SLIME rxn (r_4136)
   cardiolipin (1-16:1, 2-18:1, 3-18:0, 4-16:1) [mitochondrial membrane] -> 1.40594 cardiolipin backbone [mitochondrial membrane] + 0.508826 C16:1 chain [cytosol] + 0.284483 C18:0 chain [cytosol] + 0.282467 C18:1 chain [cytosol]
   Note: pseudo-reaction part of the SLIMEr formalism (PR #112); units in mg/gDWh

174. cardiolipin (1-16:1, 2-18:1, 3-18:1, 4-16:1) [mitochondrial membrane] SLIME rxn (r_4137)
   cardiolipin (1-16:1, 2-18:1, 3-18:1, 4-16:1) [mitochondrial membrane] -> 1.40191 cardiolipin backbone [mitochondrial membrane] + 0.508826 C16:1 chain [cytosol] + 0.564934 C18:1 chain [cytosol]
   Note: pseudo-reaction part of the SLIMEr formalism (PR #112); units in mg/gDWh

175. cardiolipin (1-16:1, 2-18:1, 3-16:0, 4-18:1) [mitochondrial membrane] SLIME rxn (r_4138)
   cardiolipin (1-16:1, 2-18:1, 3-16:0, 4-18:1) [mitochondrial membrane] -> 1.40594 cardiolipin backbone [mitochondrial membrane] + 0.256429 C16:0 chain [cytosol] + 0.254413 C16:1 chain [cytosol] + 0.564934 C18:1 chain [cytosol]
   Note: pseudo-reaction part of the SLIMEr formalism (PR #112); units in mg/gDWh

176. cardiolipin (1-16:1, 2-18:1, 3-16:1, 4-18:1) [mitochondrial membrane] SLIME rxn (r_4139)
   cardiolipin (1-16:1, 2-18:1, 3-16:1, 4-18:1) [mitochondrial membrane] -> 1.40191 cardiolipin backbone [mitochondrial membrane] + 0.508826 C16:1 chain [cytosol] + 0.564934 C18:1 chain [cytosol]
   Note: pseudo-reaction part of the SLIMEr formalism (PR #112); units in mg/gDWh

177. cardiolipin (1-18:1, 2-18:1, 3-16:0, 4-16:1) [mitochondrial membrane] SLIME rxn (r_4140)
   cardiolipin (1-18:1, 2-18:1, 3-16:0, 4-16:1) [mitochondrial membrane] -> 1.40594 cardiolipin backbone [mitochondrial membrane] + 0.256429 C16:0 chain [cytosol] + 0.254413 C16:1 chain [cytosol] + 0.564934 C18:1 chain [cytosol]
   Note: pseudo-reaction part of the SLIMEr formalism (PR #112); units in mg/gDWh

178. cardiolipin (1-18:1, 2-18:1, 3-16:1, 4-16:1) [mitochondrial membrane] SLIME rxn (r_4141)
   cardiolipin (1-18:1, 2-18:1, 3-16:1, 4-16:1) [mitochondrial membrane] -> 1.40191 cardiolipin backbone [mitochondrial membrane] + 0.508826 C16:1 chain [cytosol] + 0.564934 C18:1 chain [cytosol]
   Note: pseudo-reaction part of the SLIMEr formalism (PR #112); units in mg/gDWh

179. cardiolipin (1-18:1, 2-18:1, 3-18:0, 4-16:1) [mitochondrial membrane] SLIME rxn (r_4142)
   cardiolipin (1-18:1, 2-18:1, 3-18:0, 4-16:1) [mitochondrial membrane] -> 1.434 cardiolipin backbone [mitochondrial membrane] + 0.254413 C16:1 chain [cytosol] + 0.284483 C18:0 chain [cytosol] + 0.564934 C18:1 chain [cytosol]
   Note: pseudo-reaction part of the SLIMEr formalism (PR #112); units in mg/gDWh

180. cardiolipin (1-18:1, 2-18:1, 3-18:1, 4-16:1) [mitochondrial membrane] SLIME rxn (r_4143)
   cardiolipin (1-18:1, 2-18:1, 3-18:1, 4-16:1) [mitochondrial membrane] -> 1.42997 cardiolipin backbone [mitochondrial membrane] + 0.254413 C16:1 chain [cytosol] + 0.8474 C18:1 chain [cytosol]
   Note: pseudo-reaction part of the SLIMEr formalism (PR #112); units in mg/gDWh

181. cardiolipin (1-18:1, 2-18:1, 3-16:0, 4-18:1) [mitochondrial membrane] SLIME rxn (r_4144)
   cardiolipin (1-18:1, 2-18:1, 3-16:0, 4-18:1) [mitochondrial membrane] -> 1.434 cardiolipin backbone [mitochondrial membrane] + 0.256429 C16:0 chain [cytosol] + 0.8474 C18:1 chain [cytosol]
   Note: pseudo-reaction part of the SLIMEr formalism (PR #112); units in mg/gDWh

182. cardiolipin (1-18:1, 2-18:1, 3-16:1, 4-18:1) [mitochondrial membrane] SLIME rxn (r_4145)
   cardiolipin (1-18:1, 2-18:1, 3-16:1, 4-18:1) [mitochondrial membrane] -> 1.42997 cardiolipin backbone [mitochondrial membrane] + 0.254413 C16:1 chain [cytosol] + 0.8474 C18:1 chain [cytosol]
   Note: pseudo-reaction part of the SLIMEr formalism (PR #112); units in mg/gDWh

183. cardiolipin (1-16:0, 2-16:1, 3-18:1, 4-18:1) [mitochondrial membrane] SLIME rxn (r_4146)
   cardiolipin (1-16:0, 2-16:1, 3-18:1, 4-18:1) [mitochondrial membrane] -> 1.40393 cardiolipin backbone [mitochondrial membrane] + 0.256429 C16:0 chain [cytosol] + 0.254413 C16:1 chain [cytosol] + 0.564934 C18:1 chain [cytosol]
   Note: pseudo-reaction part of the SLIMEr formalism (PR #112); units in mg/gDWh

184. cardiolipin (1-16:1, 2-16:1, 3-18:1, 4-18:1) [mitochondrial membrane] SLIME rxn (r_4147)
   cardiolipin (1-16:1, 2-16:1, 3-18:1, 4-18:1) [mitochondrial membrane] -> 1.40191 cardiolipin backbone [mitochondrial membrane] + 0.508826 C16:1 chain [cytosol] + 0.564934 C18:1 chain [cytosol]
   Note: pseudo-reaction part of the SLIMEr formalism (PR #112); units in mg/gDWh

185. cardiolipin (1-18:0, 2-16:1, 3-18:1, 4-18:1) [mitochondrial membrane] SLIME rxn (r_4148)
   cardiolipin (1-18:0, 2-16:1, 3-18:1, 4-18:1) [mitochondrial membrane] -> 1.43198 cardiolipin backbone [mitochondrial membrane] + 0.254413 C16:1 chain [cytosol] + 0.284483 C18:0 chain [cytosol] + 0.564934 C18:1 chain [cytosol]
   Note: pseudo-reaction part of the SLIMEr formalism (PR #112); units in mg/gDWh

186. cardiolipin (1-18:1, 2-16:1, 3-18:1, 4-18:1) [mitochondrial membrane] SLIME rxn (r_4149)
   cardiolipin (1-18:1, 2-16:1, 3-18:1, 4-18:1) [mitochondrial membrane] -> 1.42997 cardiolipin backbone [mitochondrial membrane] + 0.254413 C16:1 chain [cytosol] + 0.8474 C18:1 chain [cytosol]
   Note: pseudo-reaction part of the SLIMEr formalism (PR #112); units in mg/gDWh

187. cardiolipin (1-16:0, 2-18:1, 3-18:1, 4-18:1) [mitochondrial membrane] SLIME rxn (r_4150)
   cardiolipin (1-16:0, 2-18:1, 3-18:1, 4-18:1) [mitochondrial membrane] -> 1.43198 cardiolipin backbone [mitochondrial membrane] + 0.256429 C16:0 chain [cytosol] + 0.8474 C18:1 chain [cytosol]
   Note: pseudo-reaction part of the SLIMEr formalism (PR #112); units in mg/gDWh

188. cardiolipin (1-16:1, 2-18:1, 3-18:1, 4-18:1) [mitochondrial membrane] SLIME rxn (r_4151)
   cardiolipin (1-16:1, 2-18:1, 3-18:1, 4-18:1) [mitochondrial membrane] -> 1.42997 cardiolipin backbone [mitochondrial membrane] + 0.254413 C16:1 chain [cytosol] + 0.8474 C18:1 chain [cytosol]
   Note: pseudo-reaction part of the SLIMEr formalism (PR #112); units in mg/gDWh